Alanine and Aspartate Metabolism in Bosea thiooxidans DSM 9653
Subsystem of EMBL GEMs Bosea thiooxidans DSM 9653, a genome-scale metabolic model of Bosea thiooxidans DSM 9653. It holds 7 reactions and 15 genes.
The model file names no subsystems; reactions are grouped by the subsystem or pathway that their identifiers have in BiGG, VMH, KEGG or MetaCyc, so a group may be only a fragment of its pathway.

1. Alanine racemase, EC 5.1.1.1
   L-Alanine <=> D-Alanine  (cytosol)
   Genes: WP_055727509.1

2. D-Amino acid dehydrogenase, EC 1.4.99.1
   D-Alanine + Flavin adenine dinucleotide oxidized + H2O => Flavin adenine dinucleotide reduced + Ammonium + Pyruvate  (cytosol)
   Genes: WP_079591191.1

3. L-alanine transaminase, EC 2.6.1.2
   2-Oxoglutarate + L-Alanine <=> L-Glutamate + Pyruvate  (cytosol)
   Genes: WP_055726486.1 or WP_055727255.1

4. Aspartate transaminase, EC 2.6.1.1
   2-Oxoglutarate + L-Aspartate <=> L-Glutamate + Oxaloacetate  (cytosol)
   Genes: WP_055726514.1 or WP_055727580.1 or WP_055728445.1 or WP_055729180.1 or WP_055729389.1 or WP_055729844.1 or WP_079591243.1

5. E L-alanine-alpha-keto acid aminotransferase, EC 2.6.1.12
   L-Alanine + Oxaloacetate <=> L-Aspartate + Pyruvate  (cytosol)
   Genes: WP_079591147.1

6. Asparagine synthase (glutamine-hydrolysing), EC 6.3.5.4
   L-Aspartate + ATP + L-Glutamine + H2O => AMP + L-Asparagine + L-Glutamate + H+ + Diphosphate  (cytosol)
   Genes: WP_079591473.1 or WP_079592038.1

7. L-asparaginase, EC 3.5.1.38
   L-Asparagine + H2O => L-Aspartate + Ammonium  (cytosol)
   Genes: WP_079591596.1